Lactobacillus plantarum strain LZ227 (Tjmoutinho/Lactobacillus): Phenylalanine, tyrosine and tryptophan biosynthesis
Organism: Lactiplantibacillus plantarum
16 reactions and 15 genes.
The model file names no subsystems; reactions are grouped by the subsystem or pathway that their identifiers have in BiGG, VMH, KEGG or MetaCyc, so a group may be only a fragment of its pathway.

- ATP + Shikimate <-> ADP + H+ + 3-phosphoshikimate in the cytosol. ATP:shikimate 3-phosphotransferase (EC 2.7.1.71), encoded by 1590_._266_._peg_._756.
- Phosphoenolpyruvate + 3-phosphoshikimate -> Phosphate + 5-O--1-Carboxyvinyl-3-phosphoshikimate in the cytosol. Phosphoenolpyruvate:3-phosphoshikimate 5-O-(1-carboxyvinyl)-transferase (EC 2.5.1.19), no gene assigned.
- 5-O--1-Carboxyvinyl-3-phosphoshikimate -> Phosphate + Chorismate in the cytosol. 5-O-(1-Carboxyvinyl)-3-phosphoshikimate phosphate-lyase (chorismate-forming) (EC 4.2.3.5), encoded by 1590_._266_._peg_._752.
- L-Glutamine + Chorismate -> Pyruvate + L-Glutamate + H+ + Anthranilate in the cytosol. Chorismate pyruvate-lyase (amino-accepting) (EC 4.1.3.27), encoded by 1590_._266_._peg_._1104.
- Anthranilate + PRPP -> PPi + H+ + N-5-phosphoribosyl-anthranilate in the cytosol. N-(5-Phospho-D-ribosyl)anthranilate:pyrophosphate phosphoribosyl-transferase (EC 2.4.2.18), encoded by 1590_._266_._peg_._1102.
- N-5-phosphoribosyl-anthranilate <-> 1-(2-carboxyphenylamino)-1-deoxyribulose 5-phosphate in the cytosol. N-(5-Phospho-beta-D-ribosyl)anthranilate ketol-isomerase (EC 5.3.1.24), encoded by 1590_._266_._peg_._1100.
- H+ + 1-(2-carboxyphenylamino)-1-deoxyribulose 5-phosphate -> H2O + CO2 + Indoleglycerol phosphate in the cytosol. 1-(2-Carboxyphenylamino)-1-deoxy-D-ribulose-5-phosphate carboxy-lyase(cyclizing) (EC 4.1.1.48), encoded by 1590_._266_._peg_._1101.
- Indoleglycerol phosphate <-> Glyceraldehyde3-phosphate + indol in the cytosol. (1S,2R)-1-C-(indol-3-yl)glycerol 3-phosphate D-glyceraldehyde-3-phosphate-lyase (EC 4.1.2.8, 4.2.1.20), encoded by 1590_._266_._peg_._1098 and 1590_._266_._peg_._1099.
- L-Serine + indol -> H2O + L-Tryptophan in the cytosol. L-serine hydro-lyase (adding indole; L-tryptophan-forming) (EC 4.2.1.122, 4.2.1.20), encoded by 1590_._266_._peg_._1098 and 1590_._266_._peg_._1099.
- NH3 + Chorismate -> H2O + Pyruvate + H+ + Anthranilate in the cytosol. chorismate pyruvate-lyase (amino-accepting; anthranilate-forming) (EC 4.1.3.27), encoded by 1590_._266_._peg_._1104.
- NAD + Prephenate -> NADH + CO2 + p-hydroxyphenylpyruvate in the cytosol. Prephenate:NAD+ oxidoreductase(decarboxylating) (EC 1.3.1.12), encoded by 1590_._266_._peg_._755.
- NADP + Prephenate -> NADPH + CO2 + p-hydroxyphenylpyruvate in the cytosol. Prephenate:NADP+ oxidoreductase(decarboxylating) (EC 1.3.1.13), encoded by 1590_._266_._peg_._755.
- NADP + Shikimate <-> NADPH + H+ + 3-Dehydroshikimate in the cytosol. Shikimate:NADP+ 3-oxidoreductase (EC 1.1.1.25, 1.1.1.282), encoded by 1590_._266_._peg_._2558 or 1590_._266_._peg_._2559 or 1590_._266_._peg_._2562.
- H2O + Phosphoenolpyruvate + D-Erythrose4-phosphate -> Phosphate + DAHP in the cytosol. Phosphoenolpyruvate:D-erythrose-4-phosphate C-(1-carboxyvinyl)transferase (phosphate hydrolysing, 2-carboxy-2-oxoethyl-forming) (EC 2.5.1.54, 4.1.2.15), encoded by 1590_._266_._peg_._1536.
- DAHP -> Phosphate + 5-Dehydroquinate in the cytosol. 2-Dehydro-3-deoxy-D-arabino-heptonate 7-phosphate phosphate-lyase (cyclyzing) (EC 4.2.3.4), encoded by 1590_._266_._peg_._1535.
- 5-Dehydroquinate -> H2O + 3-Dehydroshikimate in the cytosol. 3-Dehydroquinate hydro-lyase (EC 4.2.1.10), encoded by 1590_._266_._peg_._2563.